A KEGG organism pathway
Organism: Pseudoalteromonas sp. CF6-2 (Prokaryotes > Bacteria > other Gammaproteobacteria > Pseudoalteromonas)
Derived from the reference map by orthology, which does not show that the pathway is active here.
Only part of this genome's gene assignments is listed here.

[Reactions]
  L-Selenocysteine => L-Alanine + Hydrogen selenide. L-Selenocysteine + Reduced acceptor <=> Hydrogen selenide + L-Alanine + Acceptor (R03599, EC 4.4.1.16). Catalysed by cysteine desulfurase / selenocysteine lyase: L3Q70_07905.
  Selenate => Adenylyl selenate. ATP + Selenate <=> Diphosphate + Adenylyl selenate (R04929, EC 2.7.7.4). Catalysed by sulfate adenylyltransferase subunit 1: cysN (L3Q70_15025); sulfate adenylyltransferase subunit 2: cysD (L3Q70_15020).
  L-Selenocysteine => L-Selenocystathionine. O-Phosphorylhomoserine + L-Selenocysteine <=> L-Selenocystathionine + Orthophosphate (R04944, EC 2.5.1.48). Catalysed by cystathionine gamma-synthase: metB (L3Q70_01980).
  Selenohomocysteine => L-Selenomethionine. Selenohomocysteine + 5-Methyltetrahydropteroyltri-L-glutamate <=> L-Selenomethionine + Tetrahydropteroyltri-L-glutamate (R09365, EC 2.1.1.13). Catalysed by 5-methyltetrahydrofolate--homocysteine methyltransferase: metH (L3Q70_04035).
  L-Selenomethionine => Selenomethionyl-tRNA(Met). ATP + L-Selenomethionine + tRNA(Met) <=> AMP + Diphosphate + Selenomethionyl-tRNA(Met) (R04773, EC 6.1.1.10). Catalysed by methionyl-tRNA synthetase: metG (L3Q70_07280).
  L-Selenocysteine => L-Selenocystathionine. O-Succinyl-L-homoserine + L-Selenocysteine <=> L-Selenocystathionine + Succinate (R04946, EC 2.5.1.48). Catalysed by cystathionine gamma-synthase: metB.
  Selenite => Hydrogen selenide. Hydrogen selenide + 3 NADP+ + 3 H2O <=> Selenite + 3 NADPH + 5 H+ (R03596, EC 1.8.1.9). Catalysed by thioredoxin reductase (NADPH): trxB (L3Q70_08955).
  Methylselenic acid => Methaneselenol. 2 NADPH + 2 H+ + Methylselenic acid <=> 2 NADP+ + 2 H2O + Methaneselenol (R09372, EC 1.8.1.9). Catalysed by thioredoxin reductase (NADPH): trxB.

The pathway described above: Selenocompound metabolism - Pseudoalteromonas sp. CF6-2
KEGG pathway pscf00450
Class: Metabolism > Metabolism of other amino acids
